One subsystem of Stanieria-Cyanosphaera (paromita98/RECONSTRUCTION-OF-GENOME-SCALE-METABOLIC-MODEL), a genome-scale metabolic model of Stanieria cyanosphaera: 21 reactions and 4 genes.

1. Ethanol:NAD+ oxidoreductase, EC 1.1.1.1
   NAD + Ethanol <-> H+ + NADH + Acetaldehyde  (cytosol)
   Genes: NC_019748_1_3754520_3757081 or NC_019748_1_3991164_3990058
   KEGG R00754; MetaNetX MNXR95725

2. Glycerol:NAD+ oxidoreductase, EC 1.1.1.1
   NAD + Glycerol <-> H+ + NADH + D-Glyceraldehyde  (cytosol)
   Genes: NC_019748_1_3754520_3757081 or NC_019748_1_3991164_3990058 or NC_019748_1_95174_94347
   KEGG R01036; MetaNetX MNXR95709

3. L-Leucine:2-oxoglutarate aminotransferase, EC 2.6.1.42
   2-Oxoglutarate + L-Leucine <-> L-Glutamate + 4MOP  (cytosol)
   Genes: NC_019748_1_2667299_2668189
   KEGG R01090; MetaNetX MNXR96229

4. L-Valine:2-oxoglutarate aminotransferase, EC 2.6.1.42
   2-Oxoglutarate + L-Valine <-> L-Glutamate + 3-Methyl-2-oxobutanoate  (cytosol)
   Genes: NC_019748_1_2667299_2668189
   KEGG R01214; MetaNetX MNXR96230

5. L-Isoleucine:2-oxoglutarate aminotransferase, EC 2.6.1.42
   2-Oxoglutarate + L-Isoleucine <-> L-Glutamate + 3MOP  (cytosol)
   Genes: NC_019748_1_2667299_2668189
   KEGG R02199; MetaNetX MNXR96228

6. (3S)-3-Methyl-2-oxopentanoate carboxy-lyase, EC 4.1.1.72
   H+ + 3MOP -> CO2 + 2-Methylbutanal  (cytosol)
   KEGG R03894; MetaNetX MNXR94925

7. Retinol:NAD+ oxidoreductase, EC 1.1.1.1
   NAD + Retinol <-> H+ + NADH + Retinal  (cytosol)
   Genes: NC_019748_1_3754520_3757081 or NC_019748_1_3991164_3990058
   KEGG R02124; MetaNetX MNXR103439

8. Propane-1,3-diol:NAD+ 1-oxidoreductase, EC 1.1.1.1
   H+ + NADH + Propanal <-> NAD + Optal  (cytosol)
   Genes: NC_019748_1_3754520_3757081 or NC_019748_1_3991164_3990058
   KEGG R02377; MetaNetX MNXR95727

9. Phenylethylalcohol:NAD+ oxidoreductase, EC 1.1.1.1
   NAD + 2-phenylethanol <-> H+ + NADH + alpha-Tolualdehyde  (cytosol)
   Genes: NC_019748_1_3754520_3757081 or NC_019748_1_3991164_3990058
   KEGG R02611; MetaNetX MNXR95722

10. 4-Hydroxyphenylethanol:NAD+ oxidoreductase, EC 1.1.1.1
   NAD + Tyrosol <-> H+ + NADH + 4-Hydroxyphenylacetaldehyde  (cytosol)
   Genes: NC_019748_1_3754520_3757081 or NC_019748_1_3991164_3990058
   KEGG R04304; MetaNetX MNXR108795

11. rxn03282, EC 1.1.1.1
   NAD + 5beta-Cholestane-3alpha,7alpha,26-triol <-> H+ + NADH + 3alpha,7alpha-Dihydroxy-5beta-cholestan-26-al  (cytosol)
   Genes: NC_019748_1_3754520_3757081 or NC_019748_1_3991164_3990058
   KEGG R04805; MetaNetX MNXR109129

12. 3,4-Dihydroxyphenylethyleneglycol:NAD+ oxidoreductase, EC 1.1.1.1
   NAD + 3,4-Dihydroxyphenylethyleneglycol <-> H+ + NADH + 3,4-Dihydroxymandelaldehyde  (cytosol)
   Genes: NC_019748_1_3754520_3757081 or NC_019748_1_3991164_3990058
   KEGG R04880; MetaNetX MNXR94833

13. 3-Methylbutanol:NAD(P) oxidoreductase, EC 1.1.1.1
   NAD + Isoamyl alcohol <-> H+ + NADH + 3-Methylbutanal  (cytosol)
   Genes: NC_019748_1_3754520_3757081 or NC_019748_1_3991164_3990058
   MetaNetX MNXR95720

14. 1-hydroxymethylnaphthalene:NAD+ oxidoreductase, EC 1.1.1.1
   NAD + 1-Naphthalenemethanol <-> H+ + NADH + 1-Naphthaldehyde  (cytosol)
   Genes: NC_019748_1_3754520_3757081 or NC_019748_1_3991164_3990058
   KEGG R06917; MetaNetX MNXR110642

15. (2-naphthyl)methanol:NAD+ oxidoreductase, EC 1.1.1.1
   NAD + (2-Naphthyl)methanol <-> H+ + NADH + 2-Naphthaldehyde  (cytosol)
   Genes: NC_019748_1_3754520_3757081 or NC_019748_1_3991164_3990058
   KEGG R06927; MetaNetX MNXR110652

16. Trichloroethanol:NAD+ oxidoreductase, EC 1.1.1.1
   H+ + NADH + Chloral hydrate -> H2O + NAD + Trichloroethanol  (cytosol)
   Genes: NC_019748_1_3754520_3757081 or NC_019748_1_3991164_3990058
   KEGG R07105; MetaNetX MNXR110813

17. alcophosphamide:NAD+ oxidoreductase, EC 1.1.1.1
   H+ + NADH + Aldophosphamide <-> NAD + Alcophosphamide  (cytosol)
   Genes: NC_019748_1_3754520_3757081 or NC_019748_1_3991164_3990058
   KEGG R08281; MetaNetX MNXR111836

18. 2-phenyl-1,3-propanediol monocarbamate:NAD+ oxidoreductase, EC 1.1.1.1
   NAD + 2-Phenyl-1,3-propanediol monocarbamate <-> H+ + NADH + 3-Carbamoyl-2-phenylpropionaldehyde  (cytosol)
   Genes: NC_019748_1_3754520_3757081 or NC_019748_1_3991164_3990058
   KEGG R08306; MetaNetX MNXR111858

19. 4-hydroxy-5-phenyltetrahydro-1,3-oxazin-2-one:NAD+ oxidoreductase, EC 1.1.1.1
   NAD + 4-Hydroxy-5-phenyltetrahydro-1,3-oxazin-2-one <-> H+ + NADH + 5-Phenyl-1,3-oxazinane-2,4-dione  (cytosol)
   Genes: NC_019748_1_3754520_3757081 or NC_019748_1_3991164_3990058
   KEGG R08310; MetaNetX MNXR111862

20. trans-3-Chloro-2-propene-1-ol:NAD+ oxidoreductase, EC 1.1.1.1
   NAD + trans-3-Chloro-2-propene-1-ol <-> H+ + NADH + 3-Chloroallyl aldehyde  (cytosol)
   Genes: NC_019748_1_3754520_3757081 or NC_019748_1_3991164_3990058
   KEGG R05233; MetaNetX MNXR109409

21. cis-3-Chloro-2-propene-1-ol:NAD+ oxidoreductase, EC 1.1.1.1
   NAD + cis-3-Chloro-2-propene-1-ol <-> H+ + NADH + cis-3-Chloroallyl aldehyde  (cytosol)
   Genes: NC_019748_1_3754520_3757081 or NC_019748_1_3991164_3990058
   KEGG R05234; MetaNetX MNXR109410

Subsystem: L-valine degradation II